Pentose phosphate pathway - Bartonella quintana Toulouse
KEGG pathway bqu00030
Organism: Bartonella quintana Toulouse (Prokaryotes > Bacteria > Alphaproteobacteria > Bartonella)
Derived from the reference map by orthology, which does not show that the pathway is active here.
Class: Metabolism > Carbohydrate metabolism

The pentose phosphate pathway is a process of glucose turnover that produces NADPH as reducing equivalents and pentoses as essential parts of nucleotides. There are two different phases in the pathway. One is irreversible oxidative phase in which glucose-6P is converted to ribulose-5P by oxidative decarboxylation, and NADPH is generated. The other is reversible non-oxidative phase in which phosphorylated sugars are interconverted to generate xylulose-5P, ribulose-5P, and ribose-5P. Phosphoribosyl pyrophosphate (PRPP) formed from ribose-5P is an activated compound used in the biosynthesis of histidine and purine/pyrimidine nucleotides. This pathway map also shows the Entner-Doudoroff pathway where 6-P-gluconate is dehydrated and then cleaved into pyruvate and glyceraldehyde-3P.

## Pentose phosphate pathway, non-oxidative phase, fructose-6P => ribose-5P (module M00007, complete in this genome)
Step 1: D-Fructose 6-phosphate + D-Glyceraldehyde 3-phosphate <=> D-Erythrose 4-phosphate + D-Xylulose 5-phosphate (R01067, EC 2.2.1.1). Catalysed by transketolase: tktA (BQ12020).
Step 2: D-Erythrose 4-phosphate + D-Fructose 6-phosphate <=> Sedoheptulose 7-phosphate + D-Glyceraldehyde 3-phosphate. Sedoheptulose 7-phosphate + D-Glyceraldehyde 3-phosphate <=> D-Erythrose 4-phosphate + D-Fructose 6-phosphate (R08575, EC 2.2.1.2). Catalysed by transaldolase: talC (BQ12290).
Step 3: Sedoheptulose 7-phosphate + D-Glyceraldehyde 3-phosphate <=> D-Ribose 5-phosphate + D-Xylulose 5-phosphate (R01641, EC 2.2.1.1). Catalysed by transketolase: tktA.
Step 4: D-Xylulose 5-phosphate <=> D-Ribulose 5-phosphate. D-Ribulose 5-phosphate <=> D-Xylulose 5-phosphate (R01529, EC 5.1.3.1). Catalysed by ribulose-phosphate 3-epimerase: rpe (BQ07440).
Step 5: D-Ribulose 5-phosphate <=> D-Ribose 5-phosphate. D-Ribose 5-phosphate <=> D-Ribulose 5-phosphate (R01056, EC 5.3.1.6). Catalysed by ribose 5-phosphate isomerase A: rpiA (BQ06820).

## Pentose phosphate pathway (Pentose phosphate cycle) (module M00004, partly present)
Step 1: beta-D-Glucose 6-phosphate => D-Glucono-1,5-lactone 6-phosphate. beta-D-Glucose 6-phosphate + NADP+ <=> D-Glucono-1,5-lactone 6-phosphate + NADPH + H+ (R02736, EC 1.1.1.363, 1.1.1.49). Catalysed by glucose-6-phosphate 1-dehydrogenase: zwf (BQ02930). Alternatively: beta-D-Glucose 6-phosphate + NAD+ <=> D-Glucono-1,5-lactone 6-phosphate + NADH + H+ (R10907, EC 1.1.1.363). Catalysed by glucose-6-phosphate 1-dehydrogenase: zwf.
Step 2: D-Glucono-1,5-lactone 6-phosphate => 6-Phospho-D-gluconate. D-Glucono-1,5-lactone 6-phosphate + H2O <=> 6-Phospho-D-gluconate (R02035, EC 3.1.1.31). Catalysed by 6-phosphogluconolactonase: pgl (BQ02940).
Step 3: 6-Phospho-D-gluconate => D-Ribulose 5-phosphate. Reaction R01528 or R10221. No gene is listed for this step.
Step 4: D-Ribulose 5-phosphate <=> D-Xylulose 5-phosphate. Reaction R01529 (rpe), as in step 4 of module M00007.
Step 5: From the product of step 3: D-Ribulose 5-phosphate <=> D-Ribose 5-phosphate. Reaction R01056 (rpiA), as in step 5 of module M00007.
Step 6: D-Ribose 5-phosphate + D-Xylulose 5-phosphate <=> Sedoheptulose 7-phosphate + D-Glyceraldehyde 3-phosphate. Reaction R01641 (tktA), as in step 3 of module M00007.
Step 7: Sedoheptulose 7-phosphate + D-Glyceraldehyde 3-phosphate <=> D-Erythrose 4-phosphate + D-Fructose 6-phosphate. Reaction R08575 (talC), as in step 2 of module M00007.
Step 8: D-Erythrose 4-phosphate + D-Xylulose 5-phosphate <=> D-Fructose 6-phosphate + D-Glyceraldehyde 3-phosphate. Reaction R01067 (tktA), as in step 1 of module M00007.
Step 9: D-Fructose 6-phosphate <=> alpha-D-Glucose 6-phosphate. alpha-D-Glucose 6-phosphate <=> D-Fructose 6-phosphate (R13199, EC 5.3.1.9). Catalysed by glucose-6-phosphate isomerase: gpi (BQ01300).
Step 10: alpha-D-Glucose 6-phosphate <=> beta-D-Glucose 6-phosphate (R02739, EC 5.3.1.9). Catalysed by glucose-6-phosphate isomerase: gpi.

## Further reactions
D-Fructose 1,6-bisphosphate <=> D-Glyceraldehyde 3-phosphate. D-Fructose 1,6-bisphosphate <=> Glycerone phosphate + D-Glyceraldehyde 3-phosphate (R01068, EC 4.1.2.13). Catalysed by fructose-bisphosphate aldolase, class I: fbaB (BQ11980).
D-Ribose 5-phosphate <=> 5-Phospho-alpha-D-ribose 1-diphosphate. ATP + D-Ribose 5-phosphate <=> AMP + 5-Phospho-alpha-D-ribose 1-diphosphate (R01049, EC 2.7.6.1). Catalysed by ribose-phosphate pyrophosphokinase: prsA (BQ03310).
D-Fructose 1,6-bisphosphate => D-Fructose 6-phosphate. D-Fructose 1,6-bisphosphate + H2O <=> D-Fructose 6-phosphate + Orthophosphate (R00762, EC 3.1.3.11). Catalysed by fructose-1,6-bisphosphatase II / sedoheptulose-1,7-bisphosphatase: glpX (BQ07740).
alpha-D-Glucose 6-phosphate <=> beta-D-Fructose 6-phosphate (R02740, EC 5.3.1.9). Catalysed by glucose-6-phosphate isomerase: gpi.
alpha-D-Ribose 1-phosphate <=> D-Ribose 5-phosphate (R01057, EC 5.4.2.2). Catalysed by phosphoglucomutase: pgm (BQ10790).

## Modules complete in this genome
PRPP biosynthesis, ribose-5P => PRPP (M00005)
Pentose phosphate pathway, non-oxidative phase, fructose-6P => ribose-5P (M00007)
